Pentose and glucuronate interconversions in Levilactobacillus zymae
Subsystem of Lactobacillus zymae strain ACA-DC 3411 (Tjmoutinho/Lactobacillus), a genome-scale metabolic model of Levilactobacillus zymae. It holds 11 reactions and 20 genes.
The model file names no subsystems; reactions are grouped by the subsystem or pathway that their identifiers have in BiGG, VMH, KEGG or MetaCyc, so a group may be only a fragment of its pathway.

- ATP + D-Ribulose ⇌ ADP + H+ + D-Ribulose5-phosphate in the cytosol. ATP:D-ribulose 5-phosphotransferase (EC 2.7.1.16, 2.7.1.47), encoded by 267363_._3_._peg_._1790 or 267363_._3_._peg_._2176.
- Xylose ⇌ D-Lyxulose in the cytosol. D-xylose aldose-ketose-isomerase (EC 5.3.1.5), encoded by 267363_._3_._peg_._2234 or 267363_._3_._peg_._801.
- ATP + D-Lyxulose ⇌ ADP + H+ + D-Xylulose5-phosphate in the cytosol. ATP:D-xylulose 5-phosphotransferase (EC 2.7.1.17), encoded by 267363_._3_._peg_._2084 or 267363_._3_._peg_._2233.
- L-ribulose-5-phosphate ⇌ D-Xylulose5-phosphate in the cytosol. L-ribulose-5-phosphate 4-epimerase (EC 5.1.3.4), encoded by 267363_._3_._peg_._1789.
- UTP + Glucose-1-phosphate ⇌ PPi + UDP-glucose in the cytosol. UTP:alpha-D-glucose-1-phosphate uridylyltransferase (EC 2.7.7.9), encoded by 267363_._3_._peg_._714.
- NAD + 2-keto-3-deoxygluconate ⇌ NADH + H+ + 2,5-Diketo-3-deoxy-D-gluconate in the cytosol. 2-Dehydro-3-deoxy-D-gluconate:NAD+ 5-oxidoreductase (EC 1.1.1.125, 1.1.1.127), encoded by 267363_._3_._peg_._2427 or 267363_._3_._peg_._2427.
- NADP + L-Lyxitol ⇌ NADPH + H+ + L-Arabinose in the cytosol. L-Arabitol:NADP+ 1-oxidoreductase (EC 1.1.1.21), encoded by 267363_._3_._peg_._1306 or 267363_._3_._peg_._1708 or 267363_._3_._peg_._2226 or 267363_._3_._peg_._227 or 267363_._3_._peg_._2389 or 267363_._3_._peg_._451.
- L-Arabinose ⇌ L-Ribulose in the cytosol. L-Arabinose aldose-ketose-isomerase (EC 5.3.1.4), encoded by 267363_._3_._peg_._1788.
- ATP + L-Ribulose ⇌ ADP + H+ + L-ribulose-5-phosphate in the cytosol. ATP:L-ribulose 5-phosphotransferase (EC 2.7.1.16), encoded by 267363_._3_._peg_._1790.
- L-ribulose-5-phosphate ⇌ L-Xylulose 5-phosphate in the cytosol. L-ribulose-5-phosphate 3-epimerase (EC 5.-.-.-, 5.1.3.1, 5.1.3.22), encoded by 267363_._3_._peg_._1983.
- L-Xylulose 1-phosphate ⇌ Glycerone-phosphate + Glycolaldehyde in the cytosol. L-xylulose 1-phosphate glycolaldehyde-lyase (glycerone-phosphate-forming) (EC 4.1.2.19), encoded by 267363_._3_._peg_._2305 or 267363_._3_._peg_._513 or 267363_._3_._peg_._83.

Genes: 267363_._3_._peg_._2084, 267363_._3_._peg_._2233, 267363_._3_._peg_._1789, 267363_._3_._peg_._1790, 267363_._3_._peg_._2176, 267363_._3_._peg_._1788, 267363_._3_._peg_._2234, 267363_._3_._peg_._801, 267363_._3_._peg_._714, 267363_._3_._peg_._2427, 267363_._3_._peg_._1983, 267363_._3_._peg_._1306, 267363_._3_._peg_._1708, 267363_._3_._peg_._2226, 267363_._3_._peg_._227, 267363_._3_._peg_._2389, 267363_._3_._peg_._451, 267363_._3_._peg_._2305, 267363_._3_._peg_._513, 267363_._3_._peg_._83